Entner-Doudoroff pathway II (non-phosphorylative) in an organism or community that the file does not name
Subsystem of agita_genomic (mishakula-group/Dechloromonas_agitata_GSM), a genome-scale metabolic model of an organism or community that the file does not name. It holds 11 reactions and 2 genes.

1. 2-phospho-D-glycerate hydro-lyase (phosphoenolpyruvate-forming), EC 4.2.1.11
   2-Phospho-D-glycerate-c0 <=> H2O-c0 + Phosphoenolpyruvate-c0  (cytosol)
   Genes: NZ_KI912532_1_2787620_2786340

2. 3-Phospho-D-erythronate hydro-lyase, EC 4.2.1.11
   3-Phospho-D-erythronate <=> H2O-c0 + Phosphoenol-4-deoxy-3-tetrulosonate  (cytosol)
   Genes: NZ_KI912532_1_2787620_2786340

3. ATP:pyruvate 2-O-phosphotransferase, EC 2.7.1.40
   H+-c0 + ADP-c0 + Phosphoenolpyruvate-c0 => Pyruvate-c0 + ATP-c0  (cytosol)
   Genes: NZ_KI912532_1_320533_321948

4. pyruvate ferredoxin oxidoreductase, EC 1.2.7.1
   H+-c0 + CO2-c0 + Acetyl-CoA-c0 + 2 Reducedferredoxin-c0 <=> Pyruvate-c0 + CoA-c0 + 2 Oxidizedferredoxin-c0  (cytosol)

5. GTP:pyruvate 2-O-phosphotransferase, EC 2.7.1.40
   H+-c0 + Phosphoenolpyruvate-c0 + GDP-c0 => Pyruvate-c0 + GTP-c0  (cytosol)
   Genes: NZ_KI912532_1_320533_321948

6. CTP:pyruvate 2-O-phosphotransferase, EC 2.7.1.40
   H+-c0 + Phosphoenolpyruvate-c0 + CDP-c0 => Pyruvate-c0 + CTP-c0  (cytosol)
   Genes: NZ_KI912532_1_320533_321948

7. UTP:pyruvate 2-O-phosphotransferase, EC 2.7.1.40
   H+-c0 + UDP-c0 + Phosphoenolpyruvate-c0 => Pyruvate-c0 + UTP-c0  (cytosol)
   Genes: NZ_KI912532_1_320533_321948

8. ITP:pyruvate 2-O-phosphotransferase, EC 2.7.1.40
   H+-c0 + Phosphoenolpyruvate-c0 + IDP-c0 => Pyruvate-c0 + ITP-c0  (cytosol)
   Genes: NZ_KI912532_1_320533_321948

9. dATP:pyruvate 2-O-phosphotransferase, EC 2.7.1.40
   H+-c0 + Phosphoenolpyruvate-c0 + dADP-c0 => Pyruvate-c0 + dATP-c0  (cytosol)
   Genes: NZ_KI912532_1_320533_321948

10. dGTP:pyruvate 2-O-phosphotransferase, EC 2.7.1.40
   H+-c0 + Phosphoenolpyruvate-c0 + dGDP-c0 => Pyruvate-c0 + dGTP-c0  (cytosol)
   Genes: NZ_KI912532_1_320533_321948

11. NTP:pyruvate O2-phosphotransferase, EC 2.7.1.40
   H+-c0 + Phosphoenolpyruvate-c0 + NDP => Pyruvate-c0 + NTP  (cytosol)
   Genes: NZ_KI912532_1_320533_321948

Genes: NZ_KI912532_1_320533_321948, NZ_KI912532_1_2787620_2786340